# Cardiolipin Biosynthesis CL(16:0/16:0/a-17:0/25:0) (SMP0223492)

Organism: Homo sapiens
Category: Metabolite Pathway / Metabolic

## Summary
Cardiolipin (CL) is an important component of the inner mitochondrial membrane where it constitutes about 20% of the total lipid composition. It is essential for the optimal function of numerous enzymes that are involved in mitochondrial energy metabolism (Wikipedia). Cardiolipin biosynthesis occurs mainly in the mitochondria, but there also exists an alternative synthesis route for CDP-diacylglycerol that takes place in the endoplasmic reticulum. This second route may supplement this pathway. All membrane-localized enzymes are coloured dark green in the image. First, dihydroxyacetone phosphate (or glycerone phosphate) from glycolysis is used by the cytosolic enzyme glycerol-3-phosphate dehydrogenase [NAD(+)] to synthesize sn-glycerol 3-phosphate. Second, the mitochondrial outer membrane enzyme glycerol-3-phosphate acyltransferase esterifies an acyl-group to the sn-1 position of sn-glycerol 3-phosphate to form 1-acyl-sn-glycerol 3-phosphate (lysophosphatidic acid or LPA). Third, the enzyme 1-acyl-sn-glycerol-3-phosphate acyltransferase converts LPA into phosphatidic acid (PA or 1,2-diacyl-sn-glycerol 3-phosphate) by esterifying an acyl-group to the sn-2 position of the glycerol backbone. PA is then transferred to the inner mitochondrial membrane to continue cardiolipin synthesis. Fourth, magnesium-dependent phosphatidate cytidylyltransferase catalyzes the conversion of PA into CDP-diacylglycerol. Fifth, CDP-diacylglycerol--glycerol-3-phosphate 3-phosphatidyltransferase synthesizes phosphatidylglycerophosphate (PGP). Sixth, phosphatidylglycerophosphatase and protein-tyrosine phosphatase dephosphorylates PGP to form phosphatidylglycerol (PG). Last, cardiolipin synthase catalyzes the synthesis of cardiolipin by transferring a phosphatidyl group from a second CDP-diacylglycerol to PG. It requires a divalent metal cation cofactor.

## Reactions among these elements
1. Dihydroxyacetone phosphate + NADH => Glycerol 3-phosphate + NAD; catalysed by Glycerol-3-phosphate dehydrogenase [NAD(+)], cytoplasmic (GPD1)

## Proteins
Glycerol-3-phosphate dehydrogenase [NAD(+)], cytoplasmic (GPD1, P21695); 1-Acyl-sn-glycerol-3-phosphate acyltransferase epsilon (AGPAT5, Q9NUQ2); Phosphatidate cytidylyltransferase 2 (CDS2, O95674); CDP-diacylglycerol--glycerol-3-phosphate 3-phosphatidyltransferase, mitochondrial (PGS1, Q32NB8); Phosphatidylglycerophosphatase and protein-tyrosine phosphatase 1 (PTPMT1, Q8WUK0); Cardiolipin synthase (CRLS1, Q9UJA2); Glycerol-3-phosphate acyltransferase

## Genes in the diagram
GPAM

## Metabolites
CDP-DG(14:0/14:0); CDP-DG(16:0/14:0); Coenzyme A; Cytidine monophosphate; Cytidine triphosphate; Dihydroxyacetone phosphate; Glycerol 3-phosphate; Hydrogen Ion; LysoPA(16:0/0:0); NAD; NADH; Oleoyl-CoA; PA(16:0/14:0); PG(16:0/16:0); PGP(16:0/14:0); Phosphate; Pyrophosphate; Tetradecanoyl-CoA ; Water

## References
PMID 16678169, PMID 21173190, PMID 22409430, PMID 18238778, PMID 16460752, PMID 24549054, PMID 7772607, PMID 14702039, PMID 17974005